One subsystem of Model Exported from COBRA Toolbox (emilpaulitz/PCM), a genome-scale metabolic model of Arabidopsis thaliana: 19 reactions and 19 genes.

1. L-proline:NAD+ 5-oxidoreductase, EC 1.5.1.2
   Nicotinamide adenine dinucleotide + L-Proline <-> Nicotinamide adenine dinucleotide - reduced + 2 H+, proton + (S)-1-pyrroline-5-carboxylate  (chloroplast)

2. ATP:L-glutamate 5-phosphotransferase, EC 2.7.2.11
   Adenosine 5-triphosphate + Glutamate + 2 H+, proton -> Adenosine 5-diphosphate + L-gamma-glutamyl  (chloroplast)

3. L-glutamate-5-semialdehyde:NADP+ 5-oxidoreductase (phosphorylating), EC 1.2.1.41
   Nicotinamide adenine dinucleotide phosphate - reduced + L-gamma-glutamyl -> Nicotinamide adenine dinucleotide phosphate + Orthophosphate + H+, proton + L-glutamic  (chloroplast)

4. 2-(Nomega-L-arginino)succinate arginine-lyase (fumarate-forming), EC 4.3.2.1
   N-(L-Arginino)succinate <-> L-Arginine + 2 H+, proton + Fumarate  (chloroplast)
   Genes: KI387_023500

5. L-arginine amidinohydrolase, EC 3.5.3.1
   H2O, water + L-Arginine <-> L-Ornithine + Urea  (chloroplast)
   Genes: ARGAH2
   Note: Imported from aragem model, gpr from Uniprot

6. Carbamoyl-phosphate:L-ornithine carbamoyltransferase, EC 2.1.3.3
   L-Ornithine + Carbamoyl phosphate <-> Orthophosphate + L-Citrulline  (chloroplast)

7. L-Citrulline:L-aspartate ligase (AMP-forming), EC 6.3.4.5
   Adenosine 5-triphosphate + Aspartate + L-Citrulline -> Diphosphate, Pyrophosphate + Adenosine 5-monophosphate + N-(L-Arginino)succinate  (chloroplast)

8. L-ornithine:2-oxo-acid aminotransferase, EC 2.6.1.13
   alpha-Ketoglutarate, 2-Oxoglutarate + L-Ornithine + H+, proton <-> Glutamate + L-glutamic  (chloroplast)
   Genes: GRMZM2G119583_T02.CDS or GRMZM2G119583_T01.CDS or GRMZM2G005973_T01.CDS
   Note: Evidence and GPR from Uniprot or BRENDA

9. L-alanine:2-oxoglutarate aminotransferase, EC 2.6.1.2
   alpha-Ketoglutarate, 2-Oxoglutarate + L-Alanine <-> Pyruvate + Glutamate  (chloroplast)
   Genes: lcl_JAHRHJ020000004.1_prot_KAH9318805.1_2017

10. L-Aspartate:2-oxoglutarate aminotransferase, EC 2.6.1.1
   alpha-Ketoglutarate, 2-Oxoglutarate + Aspartate <-> Glutamate + Oxaloacetate  (chloroplast)
   Genes: lcl_JAHRHJ020000010.1_prot_KAH9296946.1_205

11. L-glutamate:NADP+ oxidoreductase (deaminating), EC 1.4.1.13, 1.4.1.3, 1.4.1.4
   H2O, water + Nicotinamide adenine dinucleotide phosphate + Glutamate <-> Nicotinamide adenine dinucleotide phosphate - reduced + Ammonia + alpha-Ketoglutarate, 2-Oxoglutarate + H+, proton  (chloroplast)
   Genes: P28998
   Note: Imported from aragem model, gpr from Uniprot

12. L-glutamate:NAD+ oxidoreductase (deaminating), EC 1.4.1.14, 1.4.1.2, 1.4.1.3
   H2O, water + Nicotinamide adenine dinucleotide + Glutamate <-> Nicotinamide adenine dinucleotide - reduced + Ammonia + alpha-Ketoglutarate, 2-Oxoglutarate + H+, proton  (chloroplast)
   Genes: GLT1
   Note: Imported from aragem model, gpr from Uniprot

13. (spontaneous)
   L-glutamic <-> H2O, water + H+, proton + (S)-1-pyrroline-5-carboxylate  (chloroplast)

14. CBP synthase, EC 6.3.5.5
   H2O, water + 2 Adenosine 5-triphosphate + Glutamine + Bicarbonate -> 2 Adenosine 5-diphosphate + Orthophosphate + Glutamate + 2 H+, proton + Carbamoyl phosphate  (chloroplast)
   Genes: lcl_JAHRHJ020000005.1_prot_KAH9314401.1_950 and CARA

15. acetyl-CoA:L-glutamate N-acetyltransferase, EC 2.3.1.1
   [FA0705] CoA 2:0 [Acetyl coenzyme A] + Glutamate + H+, proton <-> Coenzyme A + N-Acetyl-L-glutamate  (chloroplast)
   Genes: AT2G37500 or NAGS2 or NAGS1

16. carbon-dioxide:ammonia ligase (ADP-forming,carbamate-phosphorylating), EC 6.3.4.16
   H2O, water + 2 Adenosine 5-triphosphate + CO2, carbon dioxide + Ammonia -> 2 Adenosine 5-diphosphate + Orthophosphate + 3 H+, proton + Carbamoyl phosphate  (chloroplast)
   Genes: CARB
   Note: Imported from aragem model, gpr from Uniprot

17. agmatine amidinohydrolase, EC 3.5.3.11
   H2O, water + Agmatine -> Urea + Putrescine  (chloroplast)
   Genes: ARGAH2
   Note: Imported from aragem model, gpr from Uniprot

18. N2-acetyl-L-ornithine amidohydrolase, EC 3.5.1.14, 3.5.1.16
   H2O, water + N-Acetylornithine -> Acetate + L-Ornithine + H+, proton  (chloroplast)
   Genes: Potri.001G143200 or Potri.003G091100
   Note: Evidence and GPR from Uniprot or BRENDA

19. L-arginine carboxy-lyase (agmatine-forming), EC 4.1.1.19
   L-Arginine -> CO2, carbon dioxide + Agmatine  (chloroplast)
   Genes: ADC2 or ADC1
   Note: Imported from aragem model, gpr from Uniprot

Subsystem: Arginine and proline metabolism